One subsystem of 195.3313 (emmamglass/Bacterial_Pathogens_GENRE_Database), a genome-scale metabolic model of Campylobacter coli: 6 reactions and 7 genes.
The model file names no subsystems; reactions are grouped by the subsystem or pathway that their identifiers have in BiGG, VMH, KEGG or MetaCyc, so a group may be only a fragment of its pathway.
Identifiers like des:DSOUD_3426 are KEGG genes, often of other species, which seem to stand in for this genome's matching genes.

reaction | equation | compartment | EC | gene rule | PMID
Formate dehydrogenase (NADP+) | NADP + Formate => NADPH + CO2 | cytosol | 1.17.1.10, 1.2.1.43 | des:DSOUD_3426 | -
Fructose-Bisphosphate Aldolase, Putative | Glycerone-phosphate + Glyceraldehyde3-phosphate <=> D-fructose-1,6-bisphosphate | cytosol | 4.1.2.13 | ccf:YSQ_02585 | -
Fructose-1,6-Bisphosphatase, Putative / D-Fructose-1,6-Bisphosphate 1-Phosphohydrolase, Putative / Fbpase, Putative | H2O + D-fructose-1,6-bisphosphate <=> Phosphate + D-fructose-6-phosphate | cytosol | 3.1.3.11 | ccq:N149_0780 | -
5,10-methylenetetrahydromethanopterin:glycine hydroxymethyltransferase | H4MPT + L-Serine <=> 5,10-Methylenetetrahydromethanopterin + H2O + Glycine | cytosol | 2.1.2.-, 2.1.2.1 | ccf:YSQ_07875 | -
carbon-monoxide,water:ferredoxin oxidoreductase | CO2 + 3 H+ + Reducedferredoxin <=> CO + H2O + Oxidizedferredoxin | cytosol | 1.2.7.4 | mel:Metbo_0485 or mmd:GYY_08350 | -
Hydrogen:Coenzyme F420 Oxidoreductase | Coenzyme F420 + H+ + H2 <=> Reduced coenzyme F420 | cytosol | 1.12.98.1 | mif:Metin_1362 | -

Subsystem: Methane metabolism